Blood group biosynthesis in Homo sapiens
Subsystem of blankName (saracardoso/Metabolic_Models), a genome-scale metabolic model of Homo sapiens. It holds 49 reactions and 16 genes.

1. MAR08275, EC 2.4.1.206
   LacCer pool + UDP-N-acetylglucosamine → H+ + lc3Cer + UDP  (Golgi apparatus)
   Genes: B3GNT5 Closed in the default model.

2. MAR08276, EC 2.4.1.-
   lc3Cer + UDP-galactose → H+ + lc4Cer + UDP  (Golgi apparatus)
   Genes: B3GALT5 Closed in the default model.

3. MAR08262, EC 2.4.1.69
   GDP-L-fucose + lc4Cer → GDP + H+ + type I H glycolipid  (Golgi apparatus)
   Genes: FUT1 or FUT2 Closed in the default model.

4. MAR08263
   type I H glycolipid + UDP-N-acetyl-D-galactosamine → H+ + type I A glycolipid + UDP  (Golgi apparatus)
   Genes: ABO Closed in the default model.

5. MAR08264, EC 2.4.1.65
   GDP-L-fucose + type I A glycolipid → fucacgalfucgalacglcgalgluside heparan sulfate + GDP + H+  (Golgi apparatus)
   Genes: FUT5 or FUT6 or FUT3 Closed in the default model.

6. MAR08267, EC 2.4.1.40
   type I H glycolipid + UDP-galactose → H+ + type I B glycolipid + UDP  (Golgi apparatus)
   Genes: ABO Closed in the default model.

7. MAR08268, EC 2.4.1.65
   GDP-L-fucose + type I B glycolipid → fucgalfucgalacglcgalgluside heparan sulfate + GDP + H+  (Golgi apparatus)
   Genes: FUT5 or FUT6 or FUT3 Closed in the default model.

8. MAR08271, EC 2.4.1.65
   GDP-L-fucose + type I H glycolipid → GDP + glycolipid + H+  (Golgi apparatus)
   Genes: FUT5 or FUT6 or FUT3 Closed in the default model.

9. Fucosyltransferase 3 (Galactoside 3 (4)-L-Fucosyltransferase, Lewis Blood Group Included) 1 (MAR01118), EC 2.4.1.65
   GDP-L-fucose + type I H glycolipid → GDP + H+ + Leb Glycolipid  (Golgi apparatus)
   Genes: FUT3
   Evidence: PMID 12424536, 12493760, 1977660 Closed in the default model.

10. MAR08318, EC 2.4.99.6
   CMP-N-acetylneuraminate + lc4Cer → acngalacglcgalgluside heparan sulfate + CMP + H+  (Golgi apparatus)
   Genes: ST3GAL4 or ST3GAL3 Closed in the default model.

11. MAR08319
   acngalacglcgalgluside heparan sulfate + GDP-L-fucose → GDP + H+ + IV3Neu5Ac,III4Fuc-Lc4Cer  (Golgi apparatus)
   Genes: FUT3 Closed in the default model.

12. MAR08277, EC 2.4.1.-
   lc3Cer + UDP-galactose → H+ + lactoneotetraosylceramide + UDP  (Golgi apparatus)
   Genes: B3GNT3 Closed in the default model.

13. MAR08278, EC 2.4.1.-
   lactoneotetraosylceramide + UDP-N-acetylglucosamine → H+ + nLc5Cer + UDP  (Golgi apparatus)
   Genes: B3GNT2 Closed in the default model.

14. MAR08279, EC 2.4.1.-
   nLc5Cer [Golgi apparatus] + UDP-galactose [Golgi apparatus] → H+ [Golgi apparatus] + nLc6Cer [cytosol] + UDP [Golgi apparatus]
   Genes: B3GNT3 Closed in the default model.

15. UDP-GlcNac:Betagal Beta-1, 3-N-Acetylglucosaminyltransferase 3, Golgi Apparatus (MAR00081)
   nLc5Cer + UDP-galactose → H+ + nLc6Cer + UDP  (Golgi apparatus)
   Genes: B3GNT3
   Evidence: PMID 10072769 Closed in the default model.

16. MAR08291, EC 2.4.1.69
   GDP-L-fucose + nLc6Cer → GDP + H+ + VI2Fuc-nLc6  (Golgi apparatus)
   Genes: FUT1 or FUT2 Closed in the default model.

17. MAR08292, EC 2.4.1.40
   UDP-N-acetyl-D-galactosamine + VI2Fuc-nLc6 → acgalfucgalacglcgal14acglcgalgluside heparan sulfate + H+ + UDP  (Golgi apparatus)
   Genes: ABO Closed in the default model.

18. MAR08293, EC 2.4.1.-
   acgalfucgalacglcgal14acglcgalgluside heparan sulfate + UDP-galactose → galacgalfucgalacglcgal14acglcgalgluside heparan sulfate + H+ + UDP  (Golgi apparatus)
   Genes: B3GNT3 Closed in the default model.

19. MAR08294, EC 2.4.1.69
   galacgalfucgalacglcgal14acglcgalgluside heparan sulfate + GDP-L-fucose → fucgalacgalfucgalacglcgal14acglcgalgluside heparan sulfate + GDP + H+  (Golgi apparatus)
   Genes: FUT1 or FUT2 Closed in the default model.

20. MAR08295, EC 2.4.1.40
   fucgalacgalfucgalacglcgal14acglcgalgluside heparan sulfate + UDP-N-acetyl-D-galactosamine → H+ + type IIIAb + UDP  (Golgi apparatus)
   Genes: ABO Closed in the default model.

21. MAR08298, EC 2.4.1.40
   UDP-galactose + VI2Fuc-nLc6 → galfucgalacglcgal14acglcgalgluside heparan sulfate + H+ + UDP  (Golgi apparatus)
   Genes: ABO Closed in the default model.

22. MAR08330, EC 2.4.1.-
   GDP-L-fucose + VI2Fuc-nLc6 → fucfucgalacglcgal14acglcgalgluside heparan sulfate + GDP + H+  (Golgi apparatus)
   Genes: FUT9 Closed in the default model.

23. MAR08331, EC 2.4.1.-
   fucfucgalacglcgal14acglcgalgluside heparan sulfate + GDP-L-fucose → fucfucfucgalacglcgal14acglcgalgluside heparan sulfate + GDP + H+  (Golgi apparatus)
   Genes: FUT9 Closed in the default model.

24. MAR08305
   nLc6Cer + UDP-N-acetylglucosamine → H+ + nLc7Cer + UDP  (Golgi apparatus)
   Genes: B3GNT2 Closed in the default model.

25. MAR08306, EC 2.4.1.-
   nLc7Cer + UDP-galactose → H+ + nLc8Cer + UDP  (Golgi apparatus)
   Genes: B3GNT3 Closed in the default model.

26. MAR08307, EC 2.4.1.-
   GDP-L-fucose + nLc8Cer → fucgalacglc13galacglcgal14acglcgalgluside heparan sulfate + GDP + H+  (Golgi apparatus)
   Genes: FUT9 Closed in the default model.

27. MAR08308, EC 2.4.1.-
   fucgalacglc13galacglcgal14acglcgalgluside heparan sulfate + GDP-L-fucose → fucfucgalacglc13galacglcgal14acglcgalgluside heparan sulfate + GDP + H+  (Golgi apparatus)
   Genes: FUT9 Closed in the default model.

28. MAR08309, EC 2.4.1.-
   fucfucgalacglc13galacglcgal14acglcgalgluside heparan sulfate + GDP-L-fucose → fucfucfucgalacglc13galacglcgal14acglcgalgluside heparan sulfate + GDP + H+  (Golgi apparatus)
   Genes: FUT9 Closed in the default model.

29. MAR08316, EC 2.4.1.150
   nLc6Cer + UDP-N-acetylglucosamine → G00077 + H+ + UDP  (Golgi apparatus)
   Genes: GCNT2 Closed in the default model.

30. MAR08317, EC 2.4.1.-
   G00077 [Golgi apparatus] + UDP-galactose [Golgi apparatus] → H+ [cytosol] + iso-nLc8Cer [cytosol] + UDP [Golgi apparatus]
   Genes: B3GNT3 Closed in the default model.

31. UDP-GlcNac:Betagal Beta-1, 3-N-Acetylglucosaminyltransferase 3, Golgi Apparatus (MAR00082)
   G00077 + UDP-galactose → H+ + UDP + I-Antigen  (Golgi apparatus)
   Genes: B3GNT3
   Evidence: PMID 10072769 Closed in the default model.

32. Galactoside 2-Alpha-L-Fucosyltransferase 1 (MAR01083), EC 2.4.1.69
   2 GDP-L-fucose + I-Antigen → fucfucgalacglcgalacglcgal14acglcgalgluside heparan sulfate + 2 GDP + 2 H+  (Golgi apparatus)
   Genes: FUT1
   Evidence: PMID 2118655 Closed in the default model.

33. MAR08302, EC 2.4.1.40
   fucfucgalacglcgalacglcgal14acglcgalgluside heparan sulfate + 2 UDP-galactose → galgalfucfucgalacglcgalacglcgal14acglcgalgluside heparan sulfate + 2 H+ + 2 UDP  (Golgi apparatus)
   Genes: ABO Closed in the default model.

34. MAR08332, EC 2.4.1.-
   GDP-L-fucose + nLc6Cer → GDP + H+ + V3Fuc-nLc6Cer  (Golgi apparatus)
   Genes: FUT9 Closed in the default model.

35. MAR08333, EC 2.4.1.-
   GDP-L-fucose + V3Fuc-nLc6Cer → fucfuc132galacglcgal14acglcgalgluside heparan sulfate + GDP + H+  (Golgi apparatus)
   Genes: FUT9 Closed in the default model.

36. MAR08334, EC 2.4.1.-
   GDP-L-fucose + nLc6Cer → GDP + H+ + III3Fuc-nLc6Cer  (Golgi apparatus)
   Genes: FUT9 Closed in the default model.

37. MAR08337, EC 2.4.99.10
   CMP-N-acetylneuraminate + nLc6Cer → CMP + H+ + VI3NeuAc-nLc6Cer  (Golgi apparatus)
   Genes: ST3GAL6 Closed in the default model.

38. MAR08280, EC 2.4.1.69
   GDP-L-fucose + lactoneotetraosylceramide → GDP + H+ + type II H glycolipid  (Golgi apparatus)
   Genes: FUT1 or FUT2 Closed in the default model.

39. MAR08281, EC 2.4.1.40
   type II H glycolipid + UDP-galactose → galfuc12gal14acglcgalgluside heparan sulfate + H+ + UDP  (Golgi apparatus)
   Genes: ABO Closed in the default model.

40. MAR08284, EC 2.4.1.40
   type II H glycolipid + UDP-N-acetyl-D-galactosamine → acgalfuc12gal14acglcgalgluside heparan sulfate + H+ + UDP  (Golgi apparatus)
   Genes: ABO Closed in the default model.

41. MAR08285, EC 2.4.1.-
   acgalfuc12gal14acglcgalgluside heparan sulfate + UDP-galactose → galacgalfuc12gal14acglcgalgluside heparan sulfate + H+ + UDP  (Golgi apparatus)
   Genes: B3GNT3 Closed in the default model.

42. MAR08286, EC 2.4.1.69
   galacgalfuc12gal14acglcgalgluside heparan sulfate + GDP-L-fucose → GDP + H+ + type III H glycolipid  (Golgi apparatus)
   Genes: FUT1 or FUT2 Closed in the default model.

43. MAR08288, EC 2.4.1.40
   type III H glycolipid + UDP-N-acetyl-D-galactosamine → H+ + type III A glycolipid + UDP  (Golgi apparatus)
   Genes: ABO Closed in the default model.

44. MAR08287, EC 2.4.1.-
   GDP-L-fucose + type II H glycolipid → GDP + glycolipid + H+  (Golgi apparatus)
   Genes: FUT9 Closed in the default model.

45. Alpha- (1, 3)-Fucosyltransferase (MAR01141), EC 2.4.1.152
   GDP-L-fucose + type II H glycolipid → GDP + H+ + Ley Glycolipid  (Golgi apparatus)
   Genes: FUT9
   Evidence: PMID 10386598 Closed in the default model.

46. MAR08322, EC 2.4.1.-
   GDP-L-fucose + lactoneotetraosylceramide → GDP + H+ + lacto-N-fucopentaosyl-III-ceramide  (Golgi apparatus)
   Genes: FUT9 Closed in the default model.

47. MAR08325, EC 2.4.99.10
   CMP-N-acetylneuraminate + lactoneotetraosylceramide → CMP + H+ + sialyl-3-paragloboside  (Golgi apparatus)
   Genes: ST3GAL6 Closed in the default model.

48. MAR08326, EC 2.4.1.-
   GDP-L-fucose + sialyl-3-paragloboside → GDP + H+ + IV3NeuAc,III3Fuc-nLc4Cer  (Golgi apparatus)
   Genes: FUT9 Closed in the default model.

49. MAR08327, EC 2.4.99.-
   CMP-N-acetylneuraminate + sialyl-3-paragloboside → 3,8-LD1 + CMP + H+  (Golgi apparatus)
   Genes: ST8SIA5 Closed in the default model.